Lysine biosynthesis in Helicobacter pylori 26695-1
Subsystem of 1391726.3 (emmamglass/PATHGENN), a genome-scale metabolic model of Helicobacter pylori 26695-1. It holds 10 reactions and 11 genes.
The model file names no subsystems; reactions are grouped by the subsystem or pathway that their identifiers have in BiGG, VMH, KEGG or MetaCyc, so a group may be only a fragment of its pathway.
The model names genes by KEGG entries, such as hpy:HP0510. These are probably homologs, not this organism's own genes.

1. (S)-2,3,4,5-tetrahydropyridine-2,6-dicarboxylate:NAD(P)+ oxidoreductase (rxn27816_c), EC 1.3.1.26
   tetrahydrodipicolinate + NAD <=> Dihydrodipicolinate + NADH + H+  (cytosol)
   Genes: hpy:HP0510

2. (S)-2,3,4,5-tetrahydropyridine-2,6-dicarboxylate:NAD(P)+ oxidoreductase (rxn27815_c), EC 1.3.1.26
   NADP + tetrahydrodipicolinate <=> NADPH + H+ + Dihydrodipicolinate  (cytosol)
   Genes: hpy:HP0510

3. Succinyl-Coa:2,3,4,5-Tetrahydropyridine-2,6-Dicarboxylate N-Succinyltransferase (rxn03031_c), EC 2.3.1.117
   H2O + Succinyl-CoA + tetrahydrodipicolinate <=> N-Succinyl-L-2-amino-6-oxopimelate + CoA  (cytosol)
   Genes: hpy:HP0626

4. N-Succinyl-L-2,6-Diaminoheptanedioate:2-Oxoglutarate Amino-Transferase (rxn03087_c), EC 2.6.1.17
   N-Succinyl-L-2,6-diaminopimelate + 2-Oxoglutarate <=> N-Succinyl-L-2-amino-6-oxopimelate + L-Glutamate  (cytosol)
   Genes: hty:BN2458_PEG1336

5. N-Succinyl-LL-2,6-diaminoheptanedioate amidohydrolase (rxn01973_c), EC 3.5.1.18
   N-Succinyl-L-2,6-diaminopimelate + H2O <=> LL-2,6-Diaminopimelate + Succinate  (cytosol)
   Genes: hpy:HP0212

6. DAPE (rxn27789_c), EC 5.1.1.7
   LL-2,6-Diaminopimelate <=> meso-2,6-Diaminopimelate  (cytosol)
   Genes: hpy:HP0566

7. DAP-decarboxylase (rxn27788_c), EC 4.1.1.20
   meso-2,6-Diaminopimelate + H+ => L-Lysine + CO2  (cytosol)
   Genes: hpy:HP0290

8. N6-(L-1,3-Dicarboxypropyl)-L-Lysine:Nad+ Oxidoreductase (L-Lysine-Forming) (rxn00510_c), EC 1.5.1.7
   Saccharopine + H2O + NAD <=> NADH + 2-Oxoglutarate + L-Lysine + H+  (cytosol)
   Genes: hpy:HP1507

9. Udp-N-Acetylmuramoyl-L-Alanyl-D-Glutamate:(L)-Meso-2,6-Diaminoheptanedioate Gamma-Ligase (Adp-Forming) (rxn02011_c), EC 6.3.2.13
   ATP + meso-2,6-Diaminopimelate + UDP-N-acetylmuramoyl-L-alanyl-D-glutamate => UDP-N-acetylmuramoyl-L-alanyl-D-gamma-glutamyl-meso-2-6-diaminopimelate + ADP + Phosphate + H+  (cytosol)
   Genes: hpy:HP1494

10. UDP-N-acetylmuramoyl-L-alanyl-D-glutamyl-meso-2,6-diaminopimeloyl-D-alanyl-D-alanine synthetase (rxn13914_c), EC 6.3.2.10, 6.3.2.15
   UDP-N-acetylmuramoyl-L-alanyl-D-gamma-glutamyl-meso-2-6-diaminopimelate + ATP + Ala-Ala <=> UDP-N-acetylmuramoyl-L-alanyl-D-glutamyl-6-carboxy-L-lysyl-D-alanyl- D-alanine + ADP + Phosphate + H+  (cytosol)
   Genes: hpy:HP0740 or slac:SKTS_14590 or hmo:HM1_1592

Genes: hpy:HP0740, slac:SKTS_14590, hmo:HM1_1592, hpy:HP0290, hty:BN2458_PEG1336, hpy:HP0510, hpy:HP0626, hpy:HP0212, hpy:HP1494, hpy:HP1507, hpy:HP0566